. (ModelSEED/MicrobiomeNotebooks): Nitrogen metabolism
Organism: Anaerobutyricum hallii DSM 3353
3 reactions and 2 genes.
The model file names no subsystems; reactions are grouped by the subsystem or pathway that their identifiers have in BiGG, VMH, KEGG or MetaCyc, so a group may be only a fragment of its pathway.

reaction | equation | compartment | EC | gene rule | PMID
ammonia:NAD+ oxidoreductase | H2O + NAD + NH3 ⇌ NADH + 2 H+ + Hydroxylamine | cytosol | 1.7.1.10, 1.7.99.1 | MPKEFC_02625 | -
Ammonia:ferredoxin oxidoreductase | 8 H+ + Nitrite + 6 Reducedferredoxin → 2 H2O + NH3 + 6 Oxidizedferredoxin | cytosol | 1.7.7.1 | MPKEFC_14830 | -
carbamate hydro-lyase | 2 H+ + Carbamate → CO2 + NH3 | cytosol | 3.5.1.110, 4.2.1.104 | - | -